Aliivibrio_salmonicida_A_A32_bc76_testmultiplegenomes (TheMEMOLab/SalmonMicrobialGenomeAtlas_SMGA): Valine, leucine, and isoleucine metabolism
Organism: Aliivibrio salmonicida
16 reactions and 16 genes.

- (R)-2,3-Dihydroxy-3-methylpentanoate + Nicotinamide adenine dinucleotide phosphate <=> (R)-3-Hydroxy-3-methyl-2-oxopentanoate + proton + Nicotinamide adenine dinucleotide phosphate - reduced in the cytosol. (R)-2,3-Dihydroxy-3-methylpentanoate:NADP+ oxidoreductase, encoded by Aliivibrio_salmonicida_A_A32_bc76__testmultiplegenomes.RAST.CDS.2782.
- (R)-2,3-Dihydroxy-3-methylbutanoate => 3-methyl-2-oxobutanoate + Water in the cytosol. dihydroxy-acid dehydratase (2,3-dihydroxy-3-methylbutanoate) (EC 4.2.1.9), encoded by Aliivibrio_salmonicida_A_A32_bc76__testmultiplegenomes.RAST.CDS.2811.
- 3-Carboxy-3-hydroxy-4-methylpentanoate + Coenzyme A + proton <=> 3-methyl-2-oxobutanoate + Acetyl-CoA + Water in the cytosol. 3-methyl-2-oxobutanoate synthase, encoded by Aliivibrio_salmonicida_A_A32_bc76__testmultiplegenomes.RAST.CDS.261.
- Pyruvate + L-valine <=> 3-methyl-2-oxobutanoate + L-alanine in the cytosol. Valine-pyruvate aminotransferase, reversible (EC 2.6.1.66), encoded by Aliivibrio_salmonicida_A_A32_bc76__testmultiplegenomes.RAST.CDS.6.
- (R)-2,3-Dihydroxy-3-methylpentanoate => 3-methyl-2-oxopentanoate + Water in the cytosol. Dihydroxy-acid dehydratase (2,3-dihydroxy-3-methylpentanoate) (EC 4.2.1.9), encoded by Aliivibrio_salmonicida_A_A32_bc76__testmultiplegenomes.RAST.CDS.2811.
- 3-hydroxy-2-methylpropanoate + Nicotinamide adenine dinucleotide => 2-methyl-3-oxopropanoate + proton + Nicotinamide adenine dinucleotide - reduced in the cytosol. 3 hydroxyisobutyrate dehydrogenase, encoded by Aliivibrio_salmonicida_A_A32_bc76__testmultiplegenomes.RAST.CDS.16 or Aliivibrio_salmonicida_A_A32_bc76__testmultiplegenomes.RAST.CDS.2088.
- D-erythro-3-Methylmalate + Nicotinamide adenine dinucleotide => 2-Oxobutanoate + Carbon dioxide + Nicotinamide adenine dinucleotide - reduced in the cytosol. (2R,3S)-3-methylmalate:NAD+ oxidoreductase, encoded by Aliivibrio_salmonicida_A_A32_bc76__testmultiplegenomes.RAST.CDS.260.
- 2-Oxobutanoate + Hydroxy ethyl Thiamin diphosphate <=> (S)-2-Aceto-2-hydroxybutanoate + Thiamine diphosphate in the cytosol. (S)-2-Aceto-2-hydroxybutanoate pyruvate-lyase (carboxylating), encoded by (Aliivibrio_salmonicida_A_A32_bc76__testmultiplegenomes.RAST.CDS.2809 or Aliivibrio_salmonicida_A_A32_bc76__testmultiplegenomes.RAST.CDS.2533) and (Aliivibrio_salmonicida_A_A32_bc76__testmultiplegenomes.RAST.CDS.2532 or Aliivibrio_salmonicida_A_A32_bc76__testmultiplegenomes.RAST.CDS.2810).
- proton + Pyruvate + Thiamine diphosphate => Carbon dioxide + Hydroxy ethyl Thiamin diphosphate in the cytosol. pyruvatethiamin diphosphate acetaldehydetransferase, encoded by ((Aliivibrio_salmonicida_A_A32_bc76__testmultiplegenomes.RAST.CDS.2809 or Aliivibrio_salmonicida_A_A32_bc76__testmultiplegenomes.RAST.CDS.2533) and (Aliivibrio_salmonicida_A_A32_bc76__testmultiplegenomes.RAST.CDS.2532 or Aliivibrio_salmonicida_A_A32_bc76__testmultiplegenomes.RAST.CDS.2810)) or Aliivibrio_salmonicida_A_A32_bc76__testmultiplegenomes.RAST.CDS.2452.
- S-Acetyldihydrolipoamide + Thiamine diphosphate => Hydroxy ethyl Thiamin diphosphate + lipoamide in the cytosol. Lipoamide synthase, encoded by Aliivibrio_salmonicida_A_A32_bc76__testmultiplegenomes.RAST.CDS.2452.
- 3-Carboxy-2-hydroxy-4-methylpentanoate + Nicotinamide adenine dinucleotide <=> 3-Carboxy-4-methyl-2-oxopentanoate + proton + Nicotinamide adenine dinucleotide - reduced in the cytosol. 3-isopropylmalate dehydrogenase (EC 1.1.1.85), encoded by Aliivibrio_salmonicida_A_A32_bc76__testmultiplegenomes.RAST.CDS.260.
- 3-Carboxy-2-hydroxy-4-methylpentanoate <=> 2-Isopropylmaleate + Water in the cytosol. 3-isopropylmalate dehydratase (EC 4.2.1.33), encoded by Aliivibrio_salmonicida_A_A32_bc76__testmultiplegenomes.RAST.CDS.258 or (Aliivibrio_salmonicida_A_A32_bc76__testmultiplegenomes.RAST.CDS.258 and Aliivibrio_salmonicida_A_A32_bc76__testmultiplegenomes.RAST.CDS.259) or Aliivibrio_salmonicida_A_A32_bc76__testmultiplegenomes.RAST.CDS.259.
- 2-Isopropylmaleate + Water <=> 3-Carboxy-3-hydroxy-4-methylpentanoate in the cytosol. 2-isopropylmalate hydratase (EC 4.2.1.33), encoded by Aliivibrio_salmonicida_A_A32_bc76__testmultiplegenomes.RAST.CDS.258 or (Aliivibrio_salmonicida_A_A32_bc76__testmultiplegenomes.RAST.CDS.258 and Aliivibrio_salmonicida_A_A32_bc76__testmultiplegenomes.RAST.CDS.259) or Aliivibrio_salmonicida_A_A32_bc76__testmultiplegenomes.RAST.CDS.259.
- (R)-2,3-Dihydroxy-3-methylbutanoate + Nicotinamide adenine dinucleotide phosphate <=> (S)-2-Acetolactate + proton + Nicotinamide adenine dinucleotide phosphate - reduced in the cytosol. ketol-acid reductoisomerase (2,3-dihydroxy-3-methylbutanoate) (EC 1.1.1.383, 1.1.1.86), encoded by Aliivibrio_salmonicida_A_A32_bc76__testmultiplegenomes.RAST.CDS.2782.
- (R)-2,3-Dihydroxy-3-methylbutanoate + Nicotinamide adenine dinucleotide phosphate <=> 2-Oxo-3-hydroxyisovalerate + proton + Nicotinamide adenine dinucleotide phosphate - reduced in the cytosol. ketol-acid reductoisomerase (2,3-dihydroxy-3-methylbutanoate), encoded by Aliivibrio_salmonicida_A_A32_bc76__testmultiplegenomes.RAST.CDS.2782.
- 2-methylacetoacetyl-CoA(4-) + Coenzyme A => Acetyl-CoA + Propanoyl-CoA in the cytosol. 2-Methylacetyl-CoA thiolase (EC 2.3.1.16, 2.3.1.9), encoded by Aliivibrio_salmonicida_A_A32_bc76__testmultiplegenomes.RAST.CDS.2089 or Aliivibrio_salmonicida_A_A32_bc76__testmultiplegenomes.RAST.CDS.15.

Genes: Aliivibrio_salmonicida_A_A32_bc76__testmultiplegenomes.RAST.CDS.2782, Aliivibrio_salmonicida_A_A32_bc76__testmultiplegenomes.RAST.CDS.261, Aliivibrio_salmonicida_A_A32_bc76__testmultiplegenomes.RAST.CDS.2809, Aliivibrio_salmonicida_A_A32_bc76__testmultiplegenomes.RAST.CDS.2533, Aliivibrio_salmonicida_A_A32_bc76__testmultiplegenomes.RAST.CDS.2532, Aliivibrio_salmonicida_A_A32_bc76__testmultiplegenomes.RAST.CDS.2810, Aliivibrio_salmonicida_A_A32_bc76__testmultiplegenomes.RAST.CDS.2452, Aliivibrio_salmonicida_A_A32_bc76__testmultiplegenomes.RAST.CDS.2811, Aliivibrio_salmonicida_A_A32_bc76__testmultiplegenomes.RAST.CDS.16, Aliivibrio_salmonicida_A_A32_bc76__testmultiplegenomes.RAST.CDS.2088, Aliivibrio_salmonicida_A_A32_bc76__testmultiplegenomes.RAST.CDS.260, Aliivibrio_salmonicida_A_A32_bc76__testmultiplegenomes.RAST.CDS.258, Aliivibrio_salmonicida_A_A32_bc76__testmultiplegenomes.RAST.CDS.259, Aliivibrio_salmonicida_A_A32_bc76__testmultiplegenomes.RAST.CDS.2089, Aliivibrio_salmonicida_A_A32_bc76__testmultiplegenomes.RAST.CDS.15, Aliivibrio_salmonicida_A_A32_bc76__testmultiplegenomes.RAST.CDS.6